Fatty acid elongation in Lactobacillus helveticus CNRZ32
Subsystem of KBase model GCF_000422165.1, a genome-scale metabolic model of Lactobacillus helveticus CNRZ32. It holds 6 reactions and 1 gene.
The model file names no subsystems; reactions are grouped by the subsystem or pathway that their identifiers have in BiGG, VMH, KEGG or MetaCyc, so a group may be only a fragment of its pathway.

1. Hexanoyl-CoA:acetyl-CoA C-acyltransferase, EC 2.3.1.16
   Acetyl-CoA + Hexanoyl-CoA ⇌ CoA + 3-Oxooctanoyl-CoA  (cytosol)
   Genes: LHE_RS14795

2. Octanoyl-CoA:acetyl-CoA C-acyltransferase, EC 2.3.1.16
   Acetyl-CoA + Octanoyl-CoA ⇌ CoA + 3-Oxodecanoyl-CoA  (cytosol)
   Genes: LHE_RS14795

3. myristoyl-CoA:acetylCoA C-myristoyltransferase, EC 2.3.1.155, 2.3.1.16
   Acetyl-CoA + Myristoyl-CoA ⇌ CoA + 3-Oxopalmitoyl-CoA  (cytosol)
   Genes: LHE_RS14795

4. Decanoyl-CoA:acetyl-CoA C-acyltransferase, EC 2.3.1.16
   Acetyl-CoA + Decanoyl-CoA ⇌ CoA + 3-Oxododecanoyl-CoA  (cytosol)
   Genes: LHE_RS14795

5. butanoyl-CoA:acetyl-CoA C-butanoyltransferase, EC 2.3.1.16, 2.3.1.9
   Acetyl-CoA + Butyryl-CoA ⇌ CoA + 3-Oxohexanoyl-CoA  (cytosol)
   Genes: LHE_RS14795 or LHE_RS14795

6. Lauroyl-CoA:acetyl-CoA C-acyltransferase, EC 2.3.1.16
   Acetyl-CoA + Lauroyl-CoA ⇌ CoA + 3-Oxotetradecanoyl-CoA  (cytosol)
   Genes: LHE_RS14795